One subsystem of Path2Models BMID000000141390, a genome-scale metabolic model of Shigella boydii serotype 4 (strain Sb227): 26 reactions and 27 genes.
The model assigns no subsystems; reactions are grouped by the KEGG pathway of their KEGG reaction, so a group may be only a fragment of its pathway. Arrows are two-way because the pipeline did not curate directions.

1. alpha-D-Glucose 1-phosphate 1,6-phosphomutase, EC 5.4.2.10, 5.4.2.2, 5.4.2.5, 5.4.2.6, 5.4.2.8
   alpha-D-glucose 6-phosphate(2-) <=> alpha-D-glucose 1-phosphate(2-)  (intracellular)
   Genes: SBO_0550 or MetaCyc_GJFL_547_MONOMER

2. UTP:alpha-D-glucose-1-phosphate uridylyltransferase, EC 2.7.7.9
   H(+) + diphosphate(3-) + UDP-D-glucose(2-) <=> H(+) + UTP (3-) + alpha-D-glucose 1-phosphate(2-)  (intracellular)
   Genes: SBO_0869 or SBO_1833 or MetaCyc_GJFL_866_MONOMER or MetaCyc_GJFL_1830_MONOMER

3. UDP-glucose:alpha-D-galactose-1-phosphate uridylyltransferase, EC 2.7.7.12
   alpha-D-galactose 1-phosphate(2-) + UDP-D-glucose(2-) <=> alpha-D-glucose 1-phosphate(2-) + UDP-alpha-D-galactose  (intracellular)
   Genes: SBO_0613 or MetaCyc_GJFL_610_MONOMER

4. UDP-glucose 4-epimerase, EC 5.1.3.2
   UDP-D-glucose(2-) <=> UDP-alpha-D-galactose  (intracellular)
   Genes: SBO_0614 or MetaCyc_GJFL_611_MONOMER

5. UTP:alpha-D-galactose-1-phosphate uridylyltransferase, EC 2.7.7.10
   H(+) + diphosphate(3-) + UDP-alpha-D-galactose <=> H(+) + UTP (3-) + alpha-D-galactose 1-phosphate(2-)  (intracellular)
   Genes: SBO_0613

6. ATP:D-galactose 1-phosphotransferase, EC 2.7.1.6
   H(+) + alpha-D-galactose 1-phosphate(2-) + ADP <=> ATP + D-galactopyranose  (intracellular)
   Genes: SBO_0612

7. R03634, EC 3.2.1.22
   raffinose + D-galactopyranose <=> stachyose + H2O  (intracellular)
   Genes: SBO_4146

8. R05549, EC 3.2.1.22
   melibiose + D-galactopyranose <=> manninotriose + H2O  (intracellular)
   Genes: SBO_4146

9. Raffinose galactohydrolase, EC 3.2.1.22
   H2O + raffinose <=> sucrose + D-galactopyranose  (intracellular)
   Genes: SBO_4146

10. Galactosylglycerol galactohydrolase, EC 3.2.1.22
   H2O + 3-beta-D-galactosyl-sn-glycerol <=> alditol + D-galactopyranose  (intracellular)
   Genes: SBO_4146

11. Epimelibiose galactohydrolase, EC 3.2.1.22
   H2O + Epimelibiose <=> D-mannopyranose + D-galactopyranose  (intracellular)
   Genes: SBO_4146

12. Melibiitol galactohydrolase, EC 3.2.1.22
   H2O + 1-O-β-D-glucopyranosyl-D-mannitol <=> D-glucitol + D-galactopyranose  (intracellular)
   Genes: SBO_4146

13. 3-O-alpha-D-Galactosyl-1D-myo-inositol galactohydrolase, EC 3.2.1.22
   H2O + alpha-D-galactosyl-(1->3)-1D-myo-inositol <=> myo-inositol + D-galactopyranose  (intracellular)
   Genes: SBO_4146

14. Lactose galactohydrolase, EC 3.2.1.108, 3.2.1.23
   H2O + lactose <=> D-galactopyranose + alpha-D-glucose  (intracellular)
   Genes: SBO_2935 or SBO_2936

15. ATP:alpha-D-glucose 6-phosphotransferase, EC 2.7.1.1, 2.7.1.2
   H(+) + alpha-D-glucose 6-phosphate(2-) + ADP <=> ATP + alpha-D-glucose  (intracellular)
   Genes: SBO_2414

16. alpha-D-Glucose 6-phosphate phosphohydrolase, EC 3.1.3.9
   H2O + alpha-D-glucose 6-phosphate(2-) <=> phosphate + alpha-D-glucose  (intracellular)
   Genes: SBO_2414

17. melibiose galactohydrolase, EC 3.2.1.20, 3.2.1.22
   melibiose + H2O <=> D-glucopyranose + D-galactopyranose  (intracellular)
   Genes: SBO_4146

18. UTP:D-Tagatose 6-phosphate 1-phosphotransferase, EC 2.7.1.11
   2 H(+) + D-tagatose 1,6-bisphosphate + UDP <=> UTP (3-) + D-tagatofuranose 6-phosphate(2-)  (intracellular)
   Genes: SBO_1367 or SBO_3933

19. Galactitol-1-phosphate:NAD oxidoreductase, EC 1.1.1.-, 1.1.1.251
   H(+) + NADH(2-) + D-tagatofuranose 6-phosphate(2-) <=> galactitol 1-phosphate + NAD(+)  (intracellular)
   Genes: SBO_0912 or MetaCyc_GJFL_909_MONOMER

20. Protein-N(pai)-phosphohistidine:sugar N(pai)-phosphotransferase, EC 2.7.1.69
   2 H(+) + galactitol 1-phosphate + Protein histidine <=> galactitol + Protein N(pi)-phospho-L-histidine  (intracellular)
   Genes: SBO_0913 or SBO_0914 or SBO_0915

21. ATP:D-tagatose-6-phosphate 1-phosphotransferase, EC 2.7.1.11, 2.7.1.144, 2.7.1.145, 2.7.1.56
   H(+) + D-tagatose 1,6-bisphosphate + ADP <=> ATP + D-tagatofuranose 6-phosphate(2-)  (intracellular)
   Genes: SBO_1367 or SBO_3933 or MetaCyc_GJFL_1364_MONOMER

22. CTP:D-Tagatose 6-phosphate 1-phosphotransferase, EC 2.7.1.11
   2 H(+) + D-tagatose 1,6-bisphosphate + CDP <=> CTP(3-) + D-tagatofuranose 6-phosphate(2-)  (intracellular)
   Genes: SBO_1367 or SBO_3933

23. ITP:D-Tagatose 6-phosphate 1-phosphotransferase, EC 2.7.1.11
   2 H(+) + D-tagatose 1,6-bisphosphate + IDP <=> ITP(3-) + D-tagatofuranose 6-phosphate(2-)  (intracellular)
   Genes: SBO_1367 or SBO_3933

24. UDP-D-galactopyranose furanomutase, EC 5.4.99.9
   UDP-alpha-D-galactose <=> UDP-alpha-D-galactofuranose  (intracellular)

25. D-tagatose 1,6-bisphosphate D-glyceraldehyde-3-phosphate-lyase (glycerone-phosphate-forming), EC 4.1.2.40
   D-tagatose 1,6-bisphosphate <=> D-glyceraldehyde 3-phosphate + glycerone phosphate  (intracellular)
   Genes: SBO_0917 or SBO_3248 or MetaCyc_GJFL_914_MONOMER

26. N-acetyl-D-galactosamine 6-phosphate amidohydrolase, EC 3.5.1.25
   H2O + N-acetyl-D-galactosamine 6-phosphate <=> acetate + D-galactosamine 6-phosphate  (intracellular)
   Genes: MetaCyc_GJFL_536_MONOMER

Subsystem: Galactose metabolism